Pathway: One carbon pool by folate - Mycobacterium intracellulare ATCC 13950
KEGG pathway mia00670
Organism: Mycobacterium intracellulare ATCC 13950 (Prokaryotes > Bacteria > Actinomycetota > Mycobacterium)
Projected from a reference pathway through KEGG orthologs, so not all of it need apply to this organism.
Class: Metabolism > Metabolism of cofactors and vitamins

## Cysteine biosynthesis, homocysteine + serine => cysteine (module M00338, complete in this genome)
1) L-Serine + L-Homocysteine => L-Cystathionine. L-Serine + L-Homocysteine <=> L-Cystathionine + H2O (R01290, EC 4.2.1.22). Catalysed by cystathionine beta-synthase: OCU_11050.
2) L-Cystathionine => L-Cysteine. L-Cystathionine + H2O <=> L-Cysteine + Ammonia + 2-Oxobutanoate (R01001, EC 4.4.1.1). Catalysed by cystathionine gamma-lyase: OCU_36940.

## Methionine degradation (module M00035, partly present)
1) L-Methionine => S-Adenosyl-L-methionine. Orthophosphate + Diphosphate + S-Adenosyl-L-methionine <=> ATP + L-Methionine + H2O (R00177, EC 2.5.1.6). Catalysed by S-adenosylmethionine synthetase: OCU_32190.
2) S-Adenosyl-L-methionine => S-Adenosyl-L-homocysteine. Reaction R04858. No gene is listed for this step.
3) S-Adenosyl-L-homocysteine => L-Homocysteine. S-Adenosyl-L-homocysteine + H2O <=> Adenosine + L-Homocysteine (R00192, EC 3.13.2.1). Catalysed by adenosylhomocysteinase: OCU_40610.
4) L-Serine + L-Homocysteine => L-Cystathionine. Reaction R01290 (OCU_11050), as in step 1 of module M00338.

## C1-unit interconversion, prokaryotes (module M00140, partly present)
1) Tetrahydrofolate <=> 5,10-Methylenetetrahydrofolate. 5,10-Methylenetetrahydrofolate + Glycine + H2O <=> Tetrahydrofolate + L-Serine (R00945, EC 2.1.2.1). Catalysed by glycine hydroxymethyltransferase: OCU_11190.
2) 5,10-Methylenetetrahydrofolate <=> 5,10-Methenyltetrahydrofolate. 5,10-Methylenetetrahydrofolate + NADP+ <=> 5,10-Methenyltetrahydrofolate + NADPH (R01220, EC 1.5.1.5). Catalysed by methylenetetrahydrofolate dehydrogenase (NADP+) / methenyltetrahydrofolate cyclohydrolase: OCU_41790.
3) 5,10-Methenyltetrahydrofolate <=> 10-Formyltetrahydrofolate. 5,10-Methenyltetrahydrofolate + H2O <=> 10-Formyltetrahydrofolate + H+ (R01655, EC 3.5.4.9). Catalysed by methylenetetrahydrofolate dehydrogenase (NADP+) / methenyltetrahydrofolate cyclohydrolase: OCU_41790.
4) 10-Formyltetrahydrofolate <=> Tetrahydrofolate. Reaction R00943. No gene is listed for this step.

## Further reactions
- Betaine aldehyde => Betaine. Betaine aldehyde + NAD+ + H2O <=> Betaine + NADH + 2 H+ (R02565, EC 1.2.1.8). Catalysed by betaine-aldehyde dehydrogenase: OCU_15200.
- Betaine aldehyde => Betaine. Betaine aldehyde + NADP+ + H2O <=> Betaine + NADPH + 2 H+ (R02566, EC 1.2.1.8). Catalysed by betaine-aldehyde dehydrogenase: OCU_15200.
- 5-Methyltetrahydrofolate <=> Tetrahydrofolate. 5-Methyltetrahydrofolate + L-Homocysteine <=> Tetrahydrofolate + L-Methionine (R00946, EC 2.1.1.13). Catalysed by 5-methyltetrahydrofolate--homocysteine methyltransferase: OCU_23690.
- Tetrahydrofolate <=> 5,10-Methylenetetrahydrofolate. [Protein]-S8-aminomethyldihydrolipoyllysine + Tetrahydrofolate <=> Dihydrolipoylprotein + 5,10-Methylenetetrahydrofolate + Ammonia (R04125, EC 2.1.2.10). Catalysed by glycine cleavage system T protein (aminomethyltransferase): OCU_22490.
- 5,10-Methylenetetrahydrofolate <=> Dihydrofolate. dUMP + 5,10-Methylenetetrahydrofolate <=> Dihydrofolate + dTMP (R02101, EC 2.1.1.45). Catalysed by thymidylate synthase: OCU_34820.
- Dihydrofolate <=> Tetrahydrofolate. Tetrahydrofolate + NAD+ <=> Dihydrofolate + NADH + H+ (R00936, EC 1.5.1.3). Catalysed by dihydrofolate reductase: OCU_34810.
- Dihydrofolate <=> Tetrahydrofolate. Tetrahydrofolate + NADP+ <=> Dihydrofolate + NADPH + H+ (R00939, EC 1.5.1.3). Catalysed by dihydrofolate reductase: OCU_34810.
- 5,10-Methylenetetrahydrofolate <=> Tetrahydrofolate. 5,10-Methylenetetrahydrofolate + dUMP + NADPH + H+ <=> Tetrahydrofolate + dTMP + NADP+ (R06613, EC 2.1.1.148). Catalysed by thymidylate synthase (FAD): OCU_34780.
- 5,10-Methenyltetrahydrofolate => Folinic acid. Folinic acid <=> 5,10-Methenyltetrahydrofolate + H2O (R02300, EC 2.1.2.10). Catalysed by glycine cleavage system T protein (aminomethyltransferase): OCU_22490.
- Folinic acid => 5,10-Methenyltetrahydrofolate. ATP + Folinic acid + H+ <=> ADP + Orthophosphate + 5,10-Methenyltetrahydrofolate (R02301, EC 6.3.3.2). Catalysed by 5-formyltetrahydrofolate cyclo-ligase: OCU_09750.
- 5,10-Methenyltetrahydrofolate => Tetrahydrofolate. 5'-Phosphoribosylglycinamide + 5,10-Methenyltetrahydrofolate + H2O <=> 5'-Phosphoribosyl-N-formylglycinamide + Tetrahydrofolate (R04326, EC 2.1.2.2). Catalysed by phosphoribosylglycinamide formyltransferase 1: OCU_09510.
- 10-Formyltetrahydrofolate <=> Tetrahydrofolate. 10-Formyltetrahydrofolate + 5'-Phosphoribosylglycinamide <=> Tetrahydrofolate + 5'-Phosphoribosyl-N-formylglycinamide (R04325, EC 2.1.2.2). Catalysed by phosphoribosylglycinamide formyltransferase 1: OCU_09510.
- 10-Formyltetrahydrofolate <=> Tetrahydrofolate. 10-Formyltetrahydrofolate + 1-(5'-Phosphoribosyl)-5-amino-4-imidazolecarboxamide <=> Tetrahydrofolate + 1-(5'-Phosphoribosyl)-5-formamido-4-imidazolecarboxamide (R04560, EC 2.1.2.3). Catalysed by phosphoribosylaminoimidazolecarboxamide formyltransferase / IMP cyclohydrolase: OCU_09520.
- L-Homocysteine => L-Methionine. S-Methyl-L-methionine + L-Homocysteine <=> 2 L-Methionine (R11063, EC 2.1.1.10). Catalysed by homocysteine S-methyltransferase: OCU_17950.
- Folate => Tetrahydrofolate. Tetrahydrofolate + 2 NAD+ <=> Folate + 2 NADH + 2 H+ (R00937, EC 1.5.1.3). Catalysed by dihydrofolate reductase: OCU_34810.
- Folate => Tetrahydrofolate. Tetrahydrofolate + 2 NADP+ <=> Folate + 2 NADPH + 2 H+ (R00940, EC 1.5.1.3). Catalysed by dihydrofolate reductase: OCU_34810.
- Folate <=> Dihydrofolate. Dihydrofolate + NAD+ <=> Folate + NADH + H+ (R02235, EC 1.5.1.3). Catalysed by dihydrofolate reductase: OCU_34810.
- Folate <=> Dihydrofolate. Dihydrofolate + NADP+ <=> Folate + NADPH + H+ (R02236, EC 1.5.1.3). Catalysed by dihydrofolate reductase: OCU_34810.

## Other genes on the map
- OCU_27030: glycine dehydrogenase [K00281; EC 1.4.4.2]
- OCU_45540: dihydrolipoamide dehydrogenase [K00382; EC 1.8.1.4]
- OCU_27080: glycine cleavage system protein H [K02437]

## Modules complete in this genome
- Cysteine biosynthesis, homocysteine + serine => cysteine (M00338)
- Glycine cleavage system (M00621)
